A KEGG organism pathway
Organism: Bacillus thuringiensis serovar kurstaki HD-1 (Prokaryotes > Bacteria > Bacilli > Bacillus)
Derived from the reference map by orthology, which does not show that the pathway is active here.

## Reaction sequence 1
Step 1: L-Aspartate => 4-Phospho-L-aspartate. ATP + L-Aspartate <=> ADP + 4-Phospho-L-aspartate (R00480, EC 2.7.2.4). Catalysed by aspartate kinase: BTK_10110, BTK_20085.
Step 2: 4-Phospho-L-aspartate => L-Aspartate 4-semialdehyde. L-Aspartate 4-semialdehyde + Orthophosphate + NADP+ <=> 4-Phospho-L-aspartate + NADPH + H+ (R02291, EC 1.2.1.11). Catalysed by aspartate-semialdehyde dehydrogenase: BTK_13135, BTK_20090.
Step 3: L-Aspartate 4-semialdehyde <=> L-Homoserine. L-Homoserine + NAD+ <=> L-Aspartate 4-semialdehyde + NADH + H+ (R01773, EC 1.1.1.3). Catalysed by homoserine dehydrogenase: BTK_10760, BTK_16760, BTK_28670. Alternatively: L-Homoserine + NADP+ <=> L-Aspartate 4-semialdehyde + NADPH + H+ (R01775, EC 1.1.1.3). Catalysed by homoserine dehydrogenase: BTK_10760, BTK_16760, BTK_28670.
Step 4: L-Homoserine => O-Phospho-L-homoserine. ATP + L-Homoserine <=> ADP + O-Phospho-L-homoserine (R01771, EC 2.7.1.39). Catalysed by homoserine kinase: BTK_10770.
Step 5: O-Phospho-L-homoserine => L-Threonine. O-Phospho-L-homoserine + H2O <=> L-Threonine + Orthophosphate (R01466, EC 4.2.3.1). Catalysed by threonine synthase: BTK_10765.

## Reaction sequence 2
Step 1: Glycine + Lipoylprotein <=> [Protein]-S8-aminomethyldihydrolipoyllysine + CO2 (R03425, EC 1.4.4.2). Catalysed by glycine cleavage system P protein (glycine dehydrogenase) subunit 1: BTK_22320; glycine cleavage system P protein (glycine dehydrogenase) subunit 2: BTK_22315.
Step 2: [Protein]-S8-aminomethyldihydrolipoyllysine + Tetrahydrofolate <=> Dihydrolipoylprotein + 5,10-Methylenetetrahydrofolate + Ammonia (R04125, EC 2.1.2.10). Catalysed by glycine cleavage system T protein (aminomethyltransferase): gcvT (BTK_22325).
Step 3: Dihydrolipoylprotein => Lipoylprotein. Dihydrolipoylprotein + NAD+ <=> Lipoylprotein + NADH + H+ (R03815, EC 1.8.1.4). Catalysed by dihydrolipoyl dehydrogenase: acoL (BTK_15945), BTK_20945, BTK_21985.
Step 4: From the substrate of step 2: Glycine + Tetrahydrofolate => Ammonia + 5,10-Methylenetetrahydrofolate. Glycine + Tetrahydrofolate + NAD+ <=> 5,10-Methylenetetrahydrofolate + Ammonia + CO2 + NADH + H+ (R01221, EC 1.4.1.27). Catalysed by glycine cleavage system P protein (glycine dehydrogenase) subunit 1: BTK_22320; glycine cleavage system P protein (glycine dehydrogenase) subunit 2: BTK_22315; dihydrolipoyl dehydrogenase: acoL, BTK_20945, BTK_21985; glycine cleavage system T protein (aminomethyltransferase): gcvT; glycine cleavage system H protein: BTK_26480.

## Reaction sequence 3 (genes listed for only part of it)
Step 1: 3-Phospho-D-glycerate <=> 3-Phosphonooxypyruvate. 3-Phospho-D-glycerate + NAD+ <=> 3-Phosphonooxypyruvate + NADH + H+ (R01513, EC 1.1.1.95). Catalysed by D-3-phosphoglycerate dehydrogenase / 2-oxoglutarate reductase: BTK_13690.
Step 2: 3-Phosphonooxypyruvate <=> O-Phospho-L-serine. O-Phospho-L-serine + 2-Oxoglutarate <=> 3-Phosphonooxypyruvate + L-Glutamate (R04173, EC 2.6.1.52). Catalysed by phosphoserine aminotransferase: BTK_13685.
Step 3: O-Phospho-L-serine => L-Serine. Reaction R00582. No gene is listed for this step.

## Further reactions
- Glycine <=> L-Serine. 5,10-Methylenetetrahydrofolate + Glycine + H2O <=> Tetrahydrofolate + L-Serine (R00945, EC 2.1.2.1). Catalysed by glycine hydroxymethyltransferase: glyA (BTK_28140).
- L-Serine => Pyruvate. L-Serine <=> Pyruvate + Ammonia (R00220, EC 4.3.1.17, 4.3.1.19). Catalysed by L-serine dehydratase: BTK_17290, BTK_17295, BTK_21850, BTK_21855; threonine dehydratase: BTK_10270, BTK_13310.
- L-Cystathionine <=> L-Cysteine. L-Cystathionine + H2O <=> L-Cysteine + Ammonia + 2-Oxobutanoate (R01001, EC 4.4.1.1). Catalysed by cystathionine gamma-lyase / homocysteine desulfhydrase: BTK_23050.
- L-2,4-Diaminobutanoate => 1,3-Diaminopropane. L-2,4-Diaminobutanoate <=> 1,3-Diaminopropane + CO2 (R07650, EC 4.1.1.86). Catalysed by L-2,4-diaminobutyrate decarboxylase: BTK_30154.
- Glycine <=> L-2-Amino-3-oxobutanoic acid. Acetyl-CoA + Glycine <=> CoA + L-2-Amino-3-oxobutanoic acid (R00371, EC 2.3.1.29). Catalysed by glycine C-acetyltransferase: BTK_03565.
- L-Threonine => 2-Oxobutanoate. L-Threonine <=> 2-Oxobutanoate + Ammonia (R00996, EC 4.3.1.19). Catalysed by threonine dehydratase: BTK_10270, BTK_13310.
- L-Serine <=> D-Serine (R00589, EC 5.1.1.10). Catalysed by amino-acid racemase: BTK_12215, BTK_24965.
- D-Serine <=> Pyruvate. D-Serine <=> Pyruvate + Ammonia (R00221, EC 4.3.1.18). Catalysed by D-serine dehydratase: BTK_09965.
- L-Serine => Phosphatidylserine. CDP-diacylglycerol + L-Serine <=> CMP + Phosphatidylserine (R01800, EC 2.7.8.8). Catalysed by CDP-diacylglycerol---serine O-phosphatidyltransferase: BTK_05600, BTK_08375, BTK_18505, BTK_29844.
- L-Serine => L-Tryptophan. L-Serine + Indoleglycerol phosphate <=> L-Tryptophan + D-Glyceraldehyde 3-phosphate + H2O (R02722, EC 4.2.1.20). Catalysed by tryptophan synthase alpha chain: trpA (BTK_07510); tryptophan synthase beta chain: BTK_07505.
- D-Glycerate => 2-Phospho-D-glycerate. D-Glycerate + ATP <=> 2-Phospho-D-glycerate + ADP (R08572, EC 2.7.1.165). Catalysed by glycerate 2-kinase: BTK_00780.
- 2-Phospho-D-glycerate <=> 3-Phospho-D-glycerate (R01518, EC 5.4.2.11, 5.4.2.12). Catalysed by 2,3-bisphosphoglycerate-dependent phosphoglycerate mutase: BTK_09790, BTK_11315, gpmA (BTK_13395), BTK_19820, BTK_26380; 2,3-bisphosphoglycerate-independent phosphoglycerate mutase: BTK_27090.

## Compounds on the reference map, across all species
CO2; Ammonia; Pyruvate; Glycine; Glyoxylate; L-Aspartate; L-Serine; L-Tryptophan; L-Cysteine; Tetrahydrofolate; 2-Oxobutanoate; Choline; 5,10-Methylenetetrahydrofolate; Hydroxypyruvate; L-Threonine; 3-Phospho-D-glycerate; Sarcosine; D-Glycerate; L-Homoserine; Creatine; 5-Aminolevulinate; L-Aspartate 4-semialdehyde; Methylglyoxal; Betaine aldehyde; Guanidinoacetate; 2-Phospho-D-glycerate; Betaine; D-Serine; 1,3-Diaminopropane; O-Phospho-L-serine; N,N-Dimethylglycine; O-Phospho-L-homoserine; [Protein]-S8-aminomethyldihydrolipoyllysine; Aminoacetone; Lipoylprotein; L-Cystathionine; Phosphatidylserine; Dihydrolipoylprotein; 4-Phospho-L-aspartate; (R)-1-Aminopropan-2-ol; 3-Phosphonooxypyruvate; L-2,4-Diaminobutanoate; L-2-Amino-3-oxobutanoic acid; L-Allothreonine; Ectoine; N(gamma)-Acetyldiaminobutyrate; 5-Hydroxyectoine; N(alpha)-Acetyl-L-2,4-diaminobutyrate; (2S,3S)-2-Acetamido-3-hydroxy-4-aminobutyrate; 4-Amino-L-allothreonine

The pathway described above: Glycine, serine and threonine metabolism - Bacillus thuringiensis serovar kurstaki HD-1
KEGG pathway bthi00260
Class: Metabolism > Amino acid metabolism

Serine is derived from 3-phospho-D-glycerate, an intermediate of glycolysis, and glycine is derived from serine. Threonine is an essential amino acid, which animals cannot synthesize. In bacteria and plants, threonine is derived from aspartate.

## Modules complete in this genome
- Threonine biosynthesis, aspartate => homoserine => threonine (M00018)
- Glycine cleavage system (M00621)

## Related pathways
- Glycolysis / Gluconeogenesis; Citrate cycle (TCA cycle); Purine metabolism; Alanine, aspartate and glutamate metabolism; Cysteine and methionine metabolism; Valine, leucine and isoleucine biosynthesis; Lysine biosynthesis; Arginine and proline metabolism; Cyanoamino acid metabolism; D-Amino acid metabolism; Glycerophospholipid metabolism; Pyruvate metabolism; Glyoxylate and dicarboxylate metabolism; Propanoate metabolism; Methane metabolism; Porphyrin metabolism; Sulfur metabolism
